Cardiolipin Biosynthesis CL(8:0/12:0/i-14:0/25:0) (SMP0668378)

Organism: Rattus norvegicus
Category: Metabolite Pathway / Metabolic
Propagated by homology from SMP0227380

Summary:
Cardiolipin (CL) is an important component of the inner mitochondrial membrane where it constitutes about 20% of the total lipid composition. It is essential for the optimal function of numerous enzymes that are involved in mitochondrial energy metabolism (Wikipedia). Cardiolipin biosynthesis occurs mainly in the mitochondria, but there also exists an alternative synthesis route for CDP-diacylglycerol that takes place in the endoplasmic reticulum. This second route may supplement this pathway. All membrane-localized enzymes are coloured dark green in the image. First, dihydroxyacetone phosphate (or glycerone phosphate) from glycolysis is used by the cytosolic enzyme glycerol-3-phosphate dehydrogenase [NAD(+)] to synthesize sn-glycerol 3-phosphate. Second, the mitochondrial outer membrane enzyme glycerol-3-phosphate acyltransferase esterifies an acyl-group to the sn-1 position of sn-glycerol 3-phosphate to form 1-acyl-sn-glycerol 3-phosphate (lysophosphatidic acid or LPA). Third, the enzyme 1-acyl-sn-glycerol-3-phosphate acyltransferase converts LPA into phosphatidic acid (PA or 1,2-diacyl-sn-glycerol 3-phosphate) by esterifying an acyl-group to the sn-2 position of the glycerol backbone. PA is then transferred to the inner mitochondrial membrane to continue cardiolipin synthesis. Fourth, magnesium-dependent phosphatidate cytidylyltransferase catalyzes the conversion of PA into CDP-diacylglycerol. Fifth, CDP-diacylglycerol--glycerol-3-phosphate 3-phosphatidyltransferase synthesizes phosphatidylglycerophosphate (PGP). Sixth, phosphatidylglycerophosphatase and protein-tyrosine phosphatase dephosphorylates PGP to form phosphatidylglycerol (PG). Last, cardiolipin synthase catalyzes the synthesis of cardiolipin by transferring a phosphatidyl group from a second CDP-diacylglycerol to PG. It requires a divalent metal cation cofactor.

References:
PMID 15057822, PMID 22673903, PMID 15489334, PMID 15632090